A KEGG organism pathway
Organism: Pasteurella multocida 36950 (Prokaryotes > Bacteria > other Gammaproteobacteria > Pasteurella)
Derived from the reference map by orthology, which does not show that the pathway is active here.

Reactions
sn-Glycerol 3-phosphate <=> Glycerone phosphate. sn-Glycerol 3-phosphate + NAD+ <=> Glycerone phosphate + NADH + H+ (R00842, EC 1.1.1.94). Catalysed by glycerol-3-phosphate dehydrogenase (NAD(P)+): gpsA (Pmu_16830).
sn-Glycerol 3-phosphate <=> Glycerone phosphate. sn-Glycerol 3-phosphate + NADP+ <=> Glycerone phosphate + NADPH + H+ (R00844, EC 1.1.1.94). Catalysed by glycerol-3-phosphate dehydrogenase (NAD(P)+): gpsA.
sn-Glycerol 3-phosphate <=> Glycerone phosphate. sn-Glycerol 3-phosphate + FAD <=> Glycerone phosphate + FADH2 (R00848, EC 1.1.5.3). Catalysed by glycerol-3-phosphate dehydrogenase: glpA (Pmu_16940); glycerol-3-phosphate dehydrogenase subunit B: glpB (Pmu_16930); glycerol-3-phosphate dehydrogenase subunit C: glpC (Pmu_16920).

Name of this pathway: Glycerophospholipid metabolism - Pasteurella multocida 36950
KEGG pathway pmp00564
Class: Metabolism > Lipid metabolism

Modules complete in this genome
Phosphatidylethanolamine (PE) biosynthesis, PA => PS => PE (M00093)
